One subsystem of SRR9222001.asm1 (Gibbons-Lab/2021_microbiome_course_data), a genome-scale metabolic model of an organism or community that the file does not name: 29 reactions and 14 genes.
The model file names no subsystems; reactions are grouped by the subsystem or pathway that their identifiers have in BiGG, VMH, KEGG or MetaCyc, so a group may be only a fragment of its pathway.

- D-Alanyl-D-alanine + H2O -> 2 D-Alanine in the cytosol. D-alanine-D-alanine dipeptidase (EC 3.4.13.22), encoded by k141_163_52.
- L-alanine-L-glutamate + H2O -> L-Alanine + L-Glutamate in the cytosol. L-alanyl-gamma-L-glutamate peptidase (EC 3.4.13.18), encoded by k141_139_1.
- H2O + Two disacharide linked murein units, tripeptide crosslinked tetrapeptide (A2pm->D-ala) (middle of chain) -> Two linked disacharide tetrapeptide and tripeptide murein units (uncrosslinked, middle of chain) in the periplasm. Murein D,D-endopeptidase (murein3px4p) (periplasm), encoded by k141_163_77 or k141_222_9 or k141_277_252.
- Two linked disacharide tetrapeptide and tripeptide murein units (uncrosslinked, middle of chain) -> N-Acetyl-D-glucosamine(anhydrous)N-Acetylmuramyl-tripeptide + N-Acetyl-D-glucosamine(anhydrous)N-Acetylmuramyl-tetrapeptide in the periplasm. Murein lytic transglycosylase (murein4p3p) (periplasm), encoded by k141_291_317.
- N-Acetyl-D-glucosamine(anhydrous)N-Acetylmuramyl-tripeptide + H2O -> L-alanine-D-glutamate-meso-2,6-diaminoheptanedioate + N-Acetyl-D-glucosamine(anhydrous)N-Acetylmuramic acid in the periplasm. N-Acetyl-D-glucosamine(anhydrous)N-Acetylmuramyl-tripeptide amidase (periplasm), encoded by k141_223_16.
- L-alanine-D-glutamate-meso-2,6-diaminoheptanedioate [periplasm] + ATP [cytosol] + H2O [cytosol] -> L-alanine-D-glutamate-meso-2,6-diaminoheptanedioate [cytosol] + ADP [cytosol] + H+ [cytosol] + Phosphate [cytosol]. Tripeptide (LalaDgluMdap) transport via ABC system (periplasm), encoded by k141_222_55.
- L-alanine-D-glutamate-meso-2,6-diaminoheptanedioate + ATP + UDP-N-acetylmuramate -> ADP + H+ + Phosphate + UDP-N-acetylmuramoyl-L-alanyl-D-gamma-glutamyl-meso-2,6-diaminopimelate in the cytosol. UDP-N-acetylmuramate:L-alanyl-gamma-D-glutamyl-meso-diaminopimelate ligase, encoded by k141_154_85.
- N-Acetyl-D-glucosamine(anhydrous)N-Acetylmuramic acid [periplasm] + H+ [periplasm] -> N-Acetyl-D-glucosamine(anhydrous)N-Acetylmuramic acid [cytosol] + H+ [cytosol]. GlcNAc-anhMurNAc transport in via proton symport (periplasm), encoded by k141_233_157.
- N-Acetyl-D-glucosamine(anhydrous)N-Acetylmuramic acid + H2O -> N-Acetyl-D-glucosamine + 1,6-anhydrous-N-Acetylmuramate in the cytosol. N-Acetyl-D-glucosamine(anhydrous)N-Acetylmuramyl beta -1,4-N-acetylglucosaminidase, no gene assigned.
- N-Acetyl-D-glucosamine + ATP -> N-Acetyl-D-glucosamine 6-phosphate + ADP + H+ in the cytosol. N-acetylglucosamine kinase (EC 2.7.1.59), encoded by k141_214_53.
- 1,6-anhydrous-N-Acetylmuramate + ATP + H2O -> N-acetylmuramate 6-phosphate + ADP + H+ in the cytosol. 1,6-anhydrous-N-Acetylmuramate kinase, no gene assigned.
- N-Acetyl-D-glucosamine(anhydrous)N-Acetylmuramyl-tripeptide [periplasm] + H+ [periplasm] -> N-Acetyl-D-glucosamine(anhydrous)N-Acetylmuramyl-tripeptide [cytosol] + H+ [cytosol]. GlcNAc-anhMurNAc tripeptide transport in via proton symport (periplasm), encoded by k141_233_157.
- N-Acetyl-D-glucosamine(anhydrous)N-Acetylmuramyl-tripeptide + H2O -> L-alanine-D-glutamate-meso-2,6-diaminoheptanedioate + N-Acetyl-D-glucosamine(anhydrous)N-Acetylmuramic acid in the cytosol. N-Acetyl-D-glucosamine(anhydrous)N-Acetylmuramyl-tripeptide amidase, no gene assigned.
- N-Acetyl-D-glucosamine(anhydrous)N-Acetylmuramyl-tetrapeptide + H2O -> L-alanine-D-glutamate-meso-2,6-diaminoheptanedioate-D-alanine + N-Acetyl-D-glucosamine(anhydrous)N-Acetylmuramic acid in the periplasm. N-Acetyl-D-glucosamine(anhydrous)N-Acetylmuramyl-tetrapeptide amidase (periplasm), encoded by k141_223_16.
- L-alanine-D-glutamate-meso-2,6-diaminoheptanedioate-D-alanine + H2O -> L-alanine-D-glutamate-meso-2,6-diaminoheptanedioate + D-Alanine in the periplasm. Tetrapeptide L,D-carboxypeptidase (periplasm), encoded by k141_222_9.
- L-alanine-D-glutamate-meso-2,6-diaminoheptanedioate-D-alanine [periplasm] + ATP [cytosol] + H2O [cytosol] -> L-alanine-D-glutamate-meso-2,6-diaminoheptanedioate-D-alanine [cytosol] + ADP [cytosol] + H+ [cytosol] + Phosphate [cytosol]. Tetrapeptide (LalaDgluMdapDala) transport via ABC system (periplasm), encoded by k141_222_55.
- L-alanine-D-glutamate-meso-2,6-diaminoheptanedioate-D-alanine + ATP + UDP-N-acetylmuramate -> ADP + H+ + Phosphate + UDP-N-acetylmuramoyl-L-alanyl-D-gamma-glutamyl-meso-2,6-diaminopimelate-D-alanine in the cytosol. UDP-N-acetylmuramate:L-alanyl-gamma-D-glutamyl-meso-diaminopimelate-D-alanine ligase, encoded by k141_154_85.
- H2O + UDP-N-acetylmuramoyl-L-alanyl-D-gamma-glutamyl-meso-2,6-diaminopimelate-D-alanine -> D-Alanine + UDP-N-acetylmuramoyl-L-alanyl-D-gamma-glutamyl-meso-2,6-diaminopimelate in the cytosol. UDP-N-acetylmuramoyl-L-alanyl-D-gamma-glutamyl-meso-2,6-diaminopimelate-D-alanine L,D-carboxypeptidase, no gene assigned.
- N-Acetyl-D-glucosamine(anhydrous)N-Acetylmuramyl-tetrapeptide + H2O -> D-Alanine + N-Acetyl-D-glucosamine(anhydrous)N-Acetylmuramyl-tripeptide in the periplasm. N-Acetyl-D-glucosamine(anhydrous)N-Acetylmuramyl-tetrapeptide L,D-carboxypeptidase (periplasmic), encoded by k141_222_9.
- N-Acetyl-D-glucosamine(anhydrous)N-Acetylmuramyl-tetrapeptide [periplasm] + H+ [periplasm] -> N-Acetyl-D-glucosamine(anhydrous)N-Acetylmuramyl-tetrapeptide [cytosol] + H+ [cytosol]. GlcNAc-anhMurNAc tetrapeptide transport in via proton symport (periplasm), encoded by k141_233_157.
- N-Acetyl-D-glucosamine(anhydrous)N-Acetylmuramyl-tetrapeptide + H2O -> L-alanine-D-glutamate-meso-2,6-diaminoheptanedioate-D-alanine + N-Acetyl-D-glucosamine(anhydrous)N-Acetylmuramic acid in the cytosol. N-Acetyl-D-glucosamine(anhydrous)N-Acetylmuramyl-tetrapeptide amidase, no gene assigned.
- H2O + Two disacharide linked murein units, pentapeptide crosslinked tetrapeptide (A2pm->D-ala) (middle of chain) -> Two linked disacharide pentapeptide and tetrapeptide murein units (uncrosslinked, middle of chain) in the periplasm. Murein D,D-endopeptidase (murein5px4p) (periplasm), encoded by k141_163_77 or k141_222_9 or k141_277_252.
- H2O + Three disacharide linked murein units (tetrapeptide crosslinked tetrapeptide (A2pm->D-ala) & tetrapeptide corsslinked tetrapeptide (A2pm->D-ala)) (middle of chain) -> Three disacharide linked murein units (tetrapeptide crosslinked tetrapeptide (A2pm->D-ala), one uncrosslinked tetrapaptide) (middle of chain) in the periplasm. Murein D,D-endopeptidase (murein4px4px4p) (periplasm), encoded by k141_163_77 or k141_222_9 or k141_277_252.
- Three disacharide linked murein units (tetrapeptide crosslinked tetrapeptide (A2pm->D-ala), one uncrosslinked tetrapaptide) (middle of chain) -> N-Acetyl-D-glucosamine(anhydrous)N-Acetylmuramyl-tetrapeptide + Two disacharide linked murein units, tetrapeptide corsslinked tetrapeptide (A2pm->D-ala) (middle of chain) in the periplasm. Murein lytic transglycosylase (murein4px4p4p) (periplasm), encoded by k141_291_317.
- H2O + Two disacharide linked murein units, tetrapeptide corsslinked tetrapeptide (A2pm->D-ala) (middle of chain) -> Two linked disacharide tetrapeptide murein units (uncrosslinked, middle of chain) in the periplasm. Murein D,D-endopeptidase (murein4px4p) (periplasm), encoded by k141_163_77 or k141_222_9 or k141_277_252.
- Two linked disacharide tetrapeptide murein units (uncrosslinked, middle of chain) -> 2 N-Acetyl-D-glucosamine(anhydrous)N-Acetylmuramyl-tetrapeptide in the periplasm. Murein lytic transglycosylase (murein4p4p) (periplasm), encoded by k141_291_317.
- H2O + Two disacharide linked murein units, tripeptide crosslinked tripeptide (A2pm->A2pm) (middle of chain) -> Two linked disacharide tripeptide murein units (uncrosslinked, middle of chain) in the periplasm. Murein L,D-endopeptidase (murein3px3p) (periplasm), encoded by k141_154_37 or k141_196_112 or k141_291_384.
- Two linked disacharide tripeptide murein units (uncrosslinked, middle of chain) -> 2 N-Acetyl-D-glucosamine(anhydrous)N-Acetylmuramyl-tripeptide in the periplasm. Murein lytic transglycosylase (murein3p3p) (periplasm), encoded by k141_291_317.
- H2O + Two disacharide linked murein units, pentapeptide corsslinked tripeptide (A2pm->A2pm) (middle of chain) -> Two linked disacharide pentapeptide and tripeptide murein units (uncrosslinked, middle of chain) in the periplasm. Murein L,D-endopeptidase (murein5px3p) (periplasm), encoded by k141_154_37 or k141_196_112 or k141_291_384.

Genes: k141_222_55, k141_222_9, k141_214_53, k141_223_16, k141_233_157, k141_163_52, k141_139_1, k141_163_77, k141_277_252, k141_154_37, k141_196_112, k141_291_384, k141_291_317, k141_154_85

Subsystem: Murein Recycling